One subsystem of AGORA2 Enterococcus faecalis SF26630, a genome-scale metabolic model of Enterococcus faecalis SF26630, version 2.01: 3 reactions and 1 gene.

1. Myo-Inositol 1-Phosphatase, EC 3.1.3.25
   H2O + 1D-myo-inositol 1-phosphate(2-) => myo-inositol + phosphate  (cytosol)
   Genes: UCE_RS15835
   Rhea 27673; KEGG R01185; MetaNetX MNXR101570

2. Myo-Inositol 3-Phosphatase, EC 3.1.3.25
   H2O + 1D-myo-inositol 3-phosphate(2-) => myo-inositol + phosphate  (cytosol)
   Genes: UCE_RS15835
   Rhea 30742; KEGG R01187; MetaNetX MNXR101574

3. Myo-Inositol 4-Phosphatase, EC 3.1.3.25
   H2O + 1D-myo-inositol 4-phosphate(2-) => myo-inositol + phosphate  (cytosol)
   Genes: UCE_RS15835
   Rhea 30738; KEGG R01186; MetaNetX MNXR101579

Subsystem: Inositol phosphate metabolism